One subsystem of Rectum.out.p_ctg.gfa.seq.fa.len.circular.fa.192 (ParkinsonLab/ChickenGIT_modeling), a genome-scale metabolic model of an organism or community that the file does not name: 4 reactions and 2 genes.

1. Anaerobic Adenosine desoxribonucleotide-triphosphate reductase, EC 1.1.98.6
   H+ + ATP + Formate => H2O + CO2 + dATP  (cytosol)
   Genes: Rectum_out_p_ctg_gfa_seq_fa_len_circular_1124659_1122212 or Rectum_out_p_ctg_gfa_seq_fa_len_circular_1128910_1126859

2. Anaerobic Cytosine desoxribonucleotide-triphosphate reductase, EC 1.1.98.6
   H+ + Formate + CTP => H2O + CO2 + dCTP  (cytosol)
   Genes: Rectum_out_p_ctg_gfa_seq_fa_len_circular_1124659_1122212 or Rectum_out_p_ctg_gfa_seq_fa_len_circular_1128910_1126859

3. Anaerobic Guanine desoxribonucleotide-triphosphate reductase, EC 1.1.98.6
   H+ + Formate + GTP => H2O + CO2 + dGTP  (cytosol)
   Genes: Rectum_out_p_ctg_gfa_seq_fa_len_circular_1124659_1122212 or Rectum_out_p_ctg_gfa_seq_fa_len_circular_1128910_1126859

4. Anaerobic Uridine desoxribonucleotide-triphosphate reductase, EC 1.1.98.6
   H+ + Formate + UTP => H2O + CO2 + dUTP  (cytosol)
   Genes: Rectum_out_p_ctg_gfa_seq_fa_len_circular_1124659_1122212 or Rectum_out_p_ctg_gfa_seq_fa_len_circular_1128910_1126859

Genes: Rectum_out_p_ctg_gfa_seq_fa_len_circular_1124659_1122212, Rectum_out_p_ctg_gfa_seq_fa_len_circular_1128910_1126859

Subsystem: adenosine deoxyribonucleotides de novo biosynthesis II